# 2-Oxocarboxylic acid metabolism - Micromonospora ureilytica DB10_83
KEGG pathway mue01210
Organism: Micromonospora ureilytica DB10_83 (Prokaryotes > Bacteria > Actinomycetota > Micromonosporales)
The steps and any description are KEGG's general ones. This genome's genes are matched to them by orthology.
Only part of this genome's gene assignments is listed here.
Class: Pathway map

2-Oxocarboxylic acids, also called 2-oxo acids and alpha-keto acids, are the most elementary set of metabolites that includes pyruvate (2-oxopropanoate), 2-oxobutanoate, oxaloacetate (2-oxosuccinate) and 2-oxoglutarate. This diagram illustrates the architecture of chain extension and modification reaction modules for 2-oxocarboxylic acids. The chain extension module RM001 is a tricarboxylic pathway where acetyl-CoA derived carbon is used to extend the chain length by one. The chain modification modules RM002 (including RM032) and RM033, together with a reductive amination step (RC00006 or RC00036), generate basic and branched-chain amino acids, respectively. The modification module RM030 is used in the biosynthesis of glucosinolates, a class of plant secondary metabolites, for conversion to oxime followed by addition of thio-glucose moiety. Furthermore, the chain extension from 2-oxoadipate to 2-oxosuberate is followed by coenzyme B biosynthesis in methonogenic archaea.

Reactions:
  N-Acetyl-L-glutamate => N-Acetyl-L-glutamate 5-phosphate. ATP + N-Acetyl-L-glutamate <=> ADP + N-Acetyl-L-glutamate 5-phosphate (R02649, EC 2.7.2.8). Catalysed by acetylglutamate kinase: argB (ACSTAZ_11655).
  N-Acetyl-L-glutamate 5-phosphate => N-Acetyl-L-glutamate 5-semialdehyde. N-Acetyl-L-glutamate 5-semialdehyde + Orthophosphate + NADP+ <=> N-Acetyl-L-glutamate 5-phosphate + NADPH + H+ (R03443, EC 1.2.1.38). Catalysed by N-acetyl-gamma-glutamyl-phosphate reductase: argC (ACSTAZ_11645).
  2-Oxoglutarate => Succinyl-CoA. 2-Oxoglutarate + CoA + NAD+ <=> Succinyl-CoA + CO2 + NADH + H+ (R08549, EC 1.2.1.105). Catalysed by dihydrolipoyl dehydrogenase: lpdA (ACSTAZ_26310).
  2-Oxoadipate => Glutaryl-CoA. 2-Oxoadipate + CoA + NAD+ <=> Glutaryl-CoA + CO2 + NADH + H+ (R01933, EC 1.2.1.-). Catalysed by dihydrolipoyl dehydrogenase: lpdA.
  Pyruvate => Acetyl-CoA. Pyruvate + CoA + NAD+ <=> Acetyl-CoA + CO2 + NADH + H+ (R00209, EC 1.2.1.104). Catalysed by dihydrolipoyl dehydrogenase: lpdA.
  3-Methyl-2-oxobutanoic acid => 2-Methylpropanoyl-CoA. 3-Methyl-2-oxobutanoic acid + CoA + NAD+ <=> 2-Methylpropanoyl-CoA + CO2 + NADH + H+ (R01210, EC 1.2.1.25). Catalysed by 2-oxoisovalerate dehydrogenase E1 component subunit alpha: pdhA (ACSTAZ_00595), pdhA (ACSTAZ_16240); dihydrolipoyl dehydrogenase: lpdA.
  (S)-3-Methyl-2-oxopentanoic acid => (S)-2-Methylbutanoyl-CoA. (S)-3-Methyl-2-oxopentanoic acid + CoA + NAD+ <=> (S)-2-Methylbutanoyl-CoA + CO2 + NADH + H+ (R03171, EC 1.2.1.25). Catalysed by 2-oxoisovalerate dehydrogenase E1 component subunit alpha: pdhA; dihydrolipoyl dehydrogenase: lpdA.
  4-Methyl-2-oxopentanoate => 3-Methylbutanoyl-CoA. 4-Methyl-2-oxopentanoate + CoA + NAD+ <=> 3-Methylbutanoyl-CoA + CO2 + NADH + H+ (R01651, EC 1.2.1.25). Catalysed by 2-oxoisovalerate dehydrogenase E1 component subunit alpha: pdhA; dihydrolipoyl dehydrogenase: lpdA.
